One subsystem of AGORA2 Bacillus cereus E33L, a genome-scale metabolic model of Bacillus cereus E33L, version 2.01: 19 reactions and 46 genes.

reaction | equation | compartment | EC | gene rule | PMID
Acetyl Coenzyme A C-Acetyltransferase | 2 Acetyl-CoA <=> Acetoacetyl-CoA + CoA | cytosol | 2.3.1.9 | BF28_RS04195 or (BF28_RS05795 or BF28_RS10900 or BF28_RS13195) or (WP_001077986.1 or BF28_RS13195 or WP_000047982.1 or BF28_RS10900 or WP_000552087.1 or WP_001206338.1 or BF28_RS05795) | -
2-Aminomuconate Reductase | 2-aminomuconate(2-) + H2O + H+ + NADPH => 2-oxoadipate(2-) + NADP+ + Ammonium | cytosol | 1.5.1.- | WP_000259550.1 | -
anthranilate synthase | chorismate + L-glutamine => anthranilate + L-glutamate + H+ + Pyruvate | cytosol | 4.1.3.27 | 288681.15.1189_1.peg or 288681.15.1190_2.peg | -
anthranilate phosphoribosyltransferase | anthranilate + 5-Phospho-alpha-D-ribose 1-diphosphate => Diphosphate + N-(5-Phospho-D-ribosyl)anthranilate | cytosol | 2.4.2.18 | 288681.15.1191_5.peg | -
phosphoribosylanthranilate isomerase | N-(5-Phospho-D-ribosyl)anthranilate <=> 1-(2-Carboxyphenylamino)-1-deoxy-D-ribulose 5-phosphate | cytosol | 5.3.1.24 | 288681.15.1193_6.peg | -
indole-3-glycerol-phosphate synthase | 1-(2-Carboxyphenylamino)-1-deoxy-D-ribulose 5-phosphate + H+ => C-(3-Indolyl)-glycerol 3-phosphate + CO2 + H2O | cytosol | 4.1.1.48 | 288681.15.1192_9.peg | -
tryptophan synthase (indoleglycerol phosphate) | C-(3-Indolyl)-glycerol 3-phosphate + L-serine => Glyceraldehyde 3-phosphate + H2O + L-tryptophan | cytosol | 4.2.1.20 | 288681.15.1194_11.peg or 288681.15.1195_10.peg | -
(1S,2R)-1-C-(indol-3-yl)glycerol 3-phosphate | C-(3-Indolyl)-glycerol 3-phosphate <=> Glyceraldehyde 3-phosphate + Indole | cytosol | 4.2.1.20 | (BF28_RS24620 and BF28_RS24615) or BF28_RS08645 | -
tryptophan synthase (indole) | Indole + L-serine => H2O + L-tryptophan | cytosol | 4.2.1.122, 4.2.1.20 | (BF28_RS24620 and BF28_RS24615) or BF28_RS08645 | -
Tryptophan 2-monooxygenase | O2 + L-tryptophan => CO2 + H2O + Indole-3-acetamide | cytosol | 1.13.12.3 | BF28_RS21440 or BF28_RS20975 | -
L-Tryptophan:Oxygen 2, 3-Oxidoreductase (Decyclizing) | O2 + L-tryptophan => N-formyl-L-kynurenine | cytosol | 1.13.11.11, 1.13.11.52 | (WP_000661952.1 or BF28_RS17560) or (WP_000661952.1 or BF28_RS17560) | -
N-Formyl-L-Kynurenine Amidohydrolase | N-formyl-L-kynurenine + H2O => L-kynurenine + Formate + H+ | cytosol | 3.5.1.9 | (BF28_RS17555 or BF28_RS28970) or WP_000858065.1 | -
anthranilate synthase 2 | chorismate + Ammonium => anthranilate + H2O + H+ + Pyruvate | cytosol | 4.1.3.27 | (BF28_RS24640 and BF28_RS24645) or BF28_RS19495 | -
5-(2-Formylethyl)-4,6-dihydroxypicolinate: NADP+ Oxidoreductase | 5-(beta-Formylethyl)-4,6-dihydroxypicolinate + H2O + NADP+ <=> 5-(beta-Carboxyethyl)-4,6-dihydroxypicolinate + 2 H+ + NADPH | cytosol | - | WP_001290625.1 or WP_000414848.1 or BF28_RS19120 or BF28_RS12035 | -
5-(2-Formylethyl)-4,6-dihydroxypicolinate: NAD+ Oxidoreductase | 5-(beta-Formylethyl)-4,6-dihydroxypicolinate + H2O + NAD+ <=> 5-(beta-Carboxyethyl)-4,6-dihydroxypicolinate + 2 H+ + NADH | cytosol | - | WP_001290625.1 or WP_000414848.1 or BF28_RS19120 or BF28_RS12035 | -
3-Hydroxy-L-Kynurenine Hydrolase | H2O + 3-hydroxy-L-kynurenine => 3-hydroxyanthranilate + L-alanine | cytosol | 3.7.1.3 | WP_000276289.1 or BF28_RS17550 | -
Catalase | 2 3-hydroxyanthranilate + 4 O2 => Cinnavalininate + 2 Hydrogen peroxide + 4 H+ + 2 superoxide | cytosol | 1.11.1.6 | WP_000392241.1 or WP_000500342.1 or BF28_RS25045 or BF28_RS16215 or WP_000504375.1 or BF28_RS26625 or WP_001069157.1 or BF28_RS15605 | -
Picolinic Acid Decarboxylase | cis,cis-2-amino-3-(3-oxoprop-1-enyl)but-2-enedioate + H+ => 2-aminomuconate 6-semialdehyde(1-) + CO2 | cytosol | 4.1.1.45 | WP_000108802.1 | -
serotonin O-methyltransferase | 5-Methyltetrahydrofolate + Serotonin <=> 5-Methoxytryptamine + H+ + 5,6,7,8-Tetrahydrofolate | cytosol | - | BF28_RS24775 or WP_000428861.1 | -

Subsystem: Tryptophan metabolism